# Biosynthesis of secondary metabolites - Rhodococcus globerulus (part 3 of 3)
KEGG pathway rgo01110
Organism: Rhodococcus globerulus (Prokaryotes > Bacteria > Actinomycetota > Rhodococcus)
Projected from a reference pathway through KEGG orthologs, so not all of it need apply to this organism.

Further reactions:
* sn-Glycerol 3-phosphate <=> Glycerone phosphate. sn-Glycerol 3-phosphate + FAD <=> Glycerone phosphate + FADH2 (R00848, EC 1.1.5.3). Catalysed by glycerol-3-phosphate dehydrogenase: KYT97_01300, KYT97_08095, KYT97_29970.
* sn-Glycerol 3-phosphate <=> 1-Acyl-sn-glycerol 3-phosphate. sn-Glycerol 3-phosphate + Acyl-CoA <=> 1-Acyl-sn-glycerol 3-phosphate + CoA (R00851, EC 2.3.1.15). Catalysed by glycerol-3-phosphate O-acyltransferase: KYT97_10470.
* D-Ribulose 5-phosphate <=> D-Xylulose 5-phosphate (R01529, EC 5.1.3.1). Catalysed by ribulose-phosphate 3-epimerase: rpe (KYT97_03245).
* 2-Polyprenyl-6-methoxy-1,4-benzoquinone <=> 2-Polyprenyl-3-methyl-6-methoxy-1,4-benzoquinone. 2-Polyprenyl-6-methoxy-1,4-benzoquinone + S-Adenosyl-L-methionine <=> 2-Polyprenyl-3-methyl-6-methoxy-1,4-benzoquinone + S-Adenosyl-L-homocysteine (R08774). Catalysed by demethylmenaquinone methyltransferase / 2-methoxy-6-polyprenyl-1,4-benzoquinol methylase: KYT97_10070.
* D-Fructose 6-phosphate <=> D-Fructose 1,6-bisphosphate. ATP + D-Fructose 6-phosphate <=> ADP + D-Fructose 1,6-bisphosphate (R00756, EC 2.7.1.11). Catalysed by ATP-dependent phosphofructokinase / diphosphate-dependent phosphofructokinase: KYT97_25300.
* D-Fructose 1,6-bisphosphate <=> Glycerone phosphate + D-Glyceraldehyde 3-phosphate (R01068, EC 4.1.2.13). Catalysed by fructose-bisphosphate aldolase, class II: fbaA (KYT97_11530).
* D-Glyceraldehyde 3-phosphate <=> Glycerone phosphate (R01015, EC 5.3.1.1). Catalysed by triosephosphate isomerase (TIM): tpiA (KYT97_03305).
* D-Glyceraldehyde 3-phosphate <=> 3-Phospho-D-glyceroyl phosphate. D-Glyceraldehyde 3-phosphate + Orthophosphate + NAD+ <=> 3-Phospho-D-glyceroyl phosphate + NADH + H+ (R01061, EC 1.2.1.12). Catalysed by glyceraldehyde 3-phosphate dehydrogenase (phosphorylating): gap (KYT97_03295).
* D-Glyceraldehyde 3-phosphate + D-Fructose 6-phosphate <=> D-Erythrose 4-phosphate + D-Xylulose 5-phosphate. D-Fructose 6-phosphate + D-Glyceraldehyde 3-phosphate <=> D-Erythrose 4-phosphate + D-Xylulose 5-phosphate (R01067, EC 2.2.1.1). Catalysed by transketolase: tkt (KYT97_03440).
* D-Glyceraldehyde 3-phosphate + Sedoheptulose 7-phosphate <=> D-Xylulose 5-phosphate + D-Ribose 5-phosphate. Sedoheptulose 7-phosphate + D-Glyceraldehyde 3-phosphate <=> D-Ribose 5-phosphate + D-Xylulose 5-phosphate (R01641, EC 2.2.1.1). Catalysed by transketolase: tkt.
* D-Ribose 5-phosphate <=> 5-Phospho-alpha-D-ribose 1-diphosphate. ATP + D-Ribose 5-phosphate <=> AMP + 5-Phospho-alpha-D-ribose 1-diphosphate (R01049, EC 2.7.6.1). Catalysed by ribose-phosphate pyrophosphokinase: KYT97_28800.
* D-Ribose 5-phosphate <=> D-Ribulose 5-phosphate (R01056, EC 5.3.1.6). Catalysed by ribose 5-phosphate isomerase B: KYT97_26225.
* D-Glyceraldehyde 3-phosphate + Sedoheptulose 7-phosphate <=> D-Erythrose 4-phosphate + D-Fructose 6-phosphate. Sedoheptulose 7-phosphate + D-Glyceraldehyde 3-phosphate <=> D-Erythrose 4-phosphate + D-Fructose 6-phosphate (R08575, EC 2.2.1.2). Catalysed by transaldolase: tal (KYT97_03435).
* D-Fructose 6-phosphate <=> D-Fructose 1,6-bisphosphate. D-Fructose 1,6-bisphosphate + H2O <=> D-Fructose 6-phosphate + Orthophosphate (R00762, EC 3.1.3.11). Catalysed by fructose-1,6-bisphosphatase II: glpX (KYT97_28345).
* D-Fructose 6-phosphate <=> D-Fructose 1,6-bisphosphate. Diphosphate + D-Fructose 6-phosphate <=> Orthophosphate + D-Fructose 1,6-bisphosphate (R00764, EC 2.7.1.90). Catalysed by ATP-dependent phosphofructokinase / diphosphate-dependent phosphofructokinase: KYT97_25300.
* L-2-Aminoadipate <=> 2-Oxoadipate. L-2-Aminoadipate + 2-Oxoglutarate <=> 2-Oxoadipate + L-Glutamate (R01939, EC 2.6.1.39). Catalysed by 2-aminoadipate transaminase: KYT97_08130.
* 2-Oxoadipate <=> Glutaryl-CoA. 2-Oxoadipate + CoA + NAD+ <=> Glutaryl-CoA + CO2 + NADH + H+ (R01933, EC 1.2.1.-). Catalysed by dihydrolipoyl dehydrogenase: lpdA.
* Glutaryl-CoA <=> Crotonoyl-CoA. Glutaryl-CoA + Electron-transferring flavoprotein <=> Crotonoyl-CoA + Reduced electron-transferring flavoprotein + CO2 (R02488, EC 1.3.8.6). Catalysed by glutaryl-CoA dehydrogenase: KYT97_13665.
* Indole <=> L-Tryptophan. L-Serine + Indole <=> L-Tryptophan + H2O (R00674, EC 4.2.1.20). Catalysed by tryptophan synthase alpha chain: trpA; tryptophan synthase beta chain: trpB; tryptophan synthase beta chain: KYT97_23385.
* Urea <=> Urea-1-carboxylate. ATP + Urea + HCO3- <=> ADP + Orthophosphate + Urea-1-carboxylate (R00774, EC 6.3.4.6). Catalysed by urea/guanidine carboxylase: KYT97_02335.
* Urea-1-carboxylate <=> CO2. Urea-1-carboxylate + H2O <=> 2 CO2 + 2 Ammonia (R00005, EC 3.5.1.54). Catalysed by allophanate hydrolase: atzF (KYT97_02340).
* L-Arginine <=> L-Citrulline. L-Arginine + H2O <=> L-Citrulline + Ammonia (R00552, EC 3.5.3.6). Catalysed by arginine deiminase: arcA (KYT97_29080).
* Agmatine <=> N-Carbamoylputrescine. Agmatine + H2O <=> N-Carbamoylputrescine + Ammonia (R01416, EC 3.5.3.12). Catalysed by agmatine deiminase: KYT97_29285.
* Propanoyl-CoA <=> (S)-Methylmalonyl-CoA. ATP + Propanoyl-CoA + HCO3- <=> ADP + Orthophosphate + (S)-Methylmalonyl-CoA (R01859, EC 6.4.1.3). Catalysed by acetyl-CoA/propionyl-CoA/long-chain acyl-CoA carboxylase, biotin carboxylase, biotin carboxyl carrier protein: KYT97_07950, KYT97_23675; acetyl-CoA/propionyl-CoA carboxylase carboxyl transferase subunit: KYT97_25495; propionyl-CoA/long-chain acyl-CoA carboxylase carboxyl transferase subunit: KYT97_07905; acyl-CoA carboxylase epsilon subunit: KYT97_07910.
* Prephenate <=> 3-(4-Hydroxyphenyl)pyruvate. Prephenate + NAD+ <=> 3-(4-Hydroxyphenyl)pyruvate + CO2 + NADH + H+ (R01728, EC 1.3.1.12). Catalysed by prephenate dehydrogenase: KYT97_21110.
* Isocitrate <=> Oxalosuccinate. Isocitrate + NADP+ <=> Oxalosuccinate + NADPH + H+ (R01899, EC 1.1.1.42). Catalysed by isocitrate dehydrogenase: KYT97_08665.
* Oxalosuccinate <=> 2-Oxoglutarate. Oxalosuccinate <=> 2-Oxoglutarate + CO2 (R00268, EC 1.1.1.42). Catalysed by isocitrate dehydrogenase: KYT97_08665.
* (S)-Malate <=> Oxaloacetate. (S)-Malate + Quinone <=> Oxaloacetate + Hydroquinone (R00361, EC 1.1.5.4). Catalysed by malate dehydrogenase (quinone): mqo (KYT97_00605).
* (S)-Malate <=> Fumarate. (S)-Malate <=> Fumarate + H2O (R01082, EC 4.2.1.2). Catalysed by fumarate hydratase, class I: KYT97_28195; fumarate hydratase, class II: KYT97_28350.
* D-Glucose 1-phosphate <=> alpha-D-Glucose 6-phosphate (R00959, EC 5.4.2.2). Catalysed by phosphoglucomutase: pgm (KYT97_07230).
* alpha-D-Glucose 6-phosphate <=> beta-D-Glucose 6-phosphate (R02739, EC 5.3.1.9). Catalysed by glucose-6-phosphate isomerase: pgi (KYT97_29375).
* beta-D-Glucose 6-phosphate <=> D-Glucono-1,5-lactone 6-phosphate. beta-D-Glucose 6-phosphate + NADP+ <=> D-Glucono-1,5-lactone 6-phosphate + NADPH + H+ (R02736, EC 1.1.1.363, 1.1.1.49). Catalysed by glucose-6-phosphate 1-dehydrogenase: zwf (KYT97_03430).
* D-Glucono-1,5-lactone 6-phosphate <=> 6-Phospho-D-gluconate. D-Glucono-1,5-lactone 6-phosphate + H2O <=> 6-Phospho-D-gluconate (R02035, EC 3.1.1.31). Catalysed by 6-phosphogluconolactonase: pgl (KYT97_03420).
* 6-Phospho-D-gluconate <=> D-Ribulose 5-phosphate. 6-Phospho-D-gluconate + NADP+ <=> D-Ribulose 5-phosphate + CO2 + NADPH + H+ (R01528, EC 1.1.1.44). Catalysed by 6-phosphogluconate dehydrogenase: gndA (KYT97_03770).
* 6-Phospho-D-gluconate <=> D-Ribulose 5-phosphate. 6-Phospho-D-gluconate + NAD+ <=> D-Ribulose 5-phosphate + CO2 + NADH + H+ (R10221, EC 1.1.1.343). Catalysed by 6-phosphogluconate dehydrogenase: gndA.
* beta-D-Glucose 6-phosphate <=> D-Glucono-1,5-lactone 6-phosphate. beta-D-Glucose 6-phosphate + NAD+ <=> D-Glucono-1,5-lactone 6-phosphate + NADH + H+ (R10907, EC 1.1.1.363). Catalysed by glucose-6-phosphate 1-dehydrogenase: zwf.
* alpha-D-Glucose 6-phosphate <=> beta-D-Fructose 6-phosphate (R02740, EC 5.3.1.9). Catalysed by glucose-6-phosphate isomerase: pgi.
* alpha-D-Glucose 6-phosphate <=> D-Fructose 6-phosphate (R13199, EC 5.3.1.9). Catalysed by glucose-6-phosphate isomerase: pgi.
* D-Glucose 1-phosphate <=> D-Glucose 6-phosphate (R08639, EC 5.4.2.2). Catalysed by phosphoglucomutase: pgm.
* D-Glucose 6-phosphate <=> D-Glucose. ATP + D-Glucose <=> ADP + D-Glucose 6-phosphate (R00299, EC 2.7.1.2). Catalysed by glucokinase: KYT97_06605, KYT97_13460, KYT97_24440.
* D-Glucono-1,5-lactone <=> D-Gluconic acid. D-Glucono-1,5-lactone + H2O <=> D-Gluconic acid (R01519, EC 3.1.1.17). Catalysed by gluconolactonase: KYT97_04215.
* D-Gluconic acid <=> 6-Phospho-D-gluconate. ATP + D-Gluconic acid <=> ADP + 6-Phospho-D-gluconate (R01737, EC 2.7.1.12). Catalysed by gluconokinase: KYT97_16795, KYT97_20955.
* D-Glucose 6-phosphate <=> D-Fructose 6-phosphate (R00771, EC 5.3.1.9). Catalysed by glucose-6-phosphate isomerase: pgi.
* D-Glucose 6-phosphate <=> 1D-myo-Inositol 3-phosphate (R07324, EC 5.5.1.4). Catalysed by myo-inositol-1-phosphate synthase: KYT97_18730.
* 1D-myo-Inositol 3-phosphate <=> myo-Inositol. 1D-myo-Inositol 3-phosphate + H2O <=> myo-Inositol + Orthophosphate (R01187, EC 3.1.3.25). Catalysed by myo-inositol-1(or 4)-monophosphatase: KYT97_01640, KYT97_05870.
* myo-Inositol <=> 2,4,6/3,5-Pentahydroxycyclohexanone. myo-Inositol + NAD+ <=> 2,4,6/3,5-Pentahydroxycyclohexanone + NADH + H+ (R01183, EC 1.1.1.18). Catalysed by myo-inositol 2-dehydrogenase / D-chiro-inositol 1-dehydrogenase: KYT97_24430.
* Starch <=> D-Glucose 1-phosphate. Starch + Orthophosphate <=> Amylose + D-Glucose 1-phosphate (R02111, EC 2.4.1.1). Catalysed by glycogen phosphorylase: glgP (KYT97_26620).
* alpha,alpha-Trehalose <=> D-Glucose. alpha,alpha-Trehalose + H2O <=> 2 D-Glucose (R00010, EC 3.2.1.28). Catalysed by alpha,alpha-trehalase: KYT97_25895.
* L-Homoserine <=> O-Succinyl-L-homoserine. Succinyl-CoA + L-Homoserine <=> CoA + O-Succinyl-L-homoserine (R01777, EC 2.3.1.46). Catalysed by homoserine O-acetyltransferase/O-succinyltransferase: KYT97_08675.
* O-Succinyl-L-homoserine <=> Succinate + L-Cystathionine. O-Succinyl-L-homoserine + L-Cysteine <=> L-Cystathionine + Succinate (R03260, EC 2.5.1.48). Catalysed by cystathionine gamma-synthase: KYT97_28530.
* Succinate <=> Succinyl-CoA. ATP + Succinate + CoA <=> ADP + Orthophosphate + Succinyl-CoA (R00405, EC 6.2.1.5). Catalysed by succinyl-CoA synthetase alpha subunit: sucD (KYT97_29345); succinyl-CoA synthetase beta subunit: sucC (KYT97_29350).
* Succinate <=> Fumarate. Quinone + Succinate <=> Hydroquinone + Fumarate (R02164, EC 1.3.5.1). Catalysed by succinate dehydrogenase flavoprotein subunit: sdhA (KYT97_08590), KYT97_16515, KYT97_17585; succinate dehydrogenase iron-sulfur subunit: KYT97_08595, KYT97_16510, KYT97_17590; succinate dehydrogenase cytochrome b subunit: sdhC (KYT97_08580), KYT97_17580; succinate dehydrogenase membrane anchor subunit: KYT97_08585.
* Succinate <=> Succinyl-CoA. Succinyl-CoA + Acetate <=> Acetyl-CoA + Succinate (R10343, EC 2.8.3.18). Catalysed by succinyl-CoA:acetate CoA-transferase: KYT97_17800.
* L-Threonine <=> Glycine. L-Threonine <=> Glycine + Acetaldehyde (R00751, EC 4.1.2.48). Catalysed by threonine aldolase: KYT97_17885.
* L-Threonine <=> 2-Oxobutanoate. L-Threonine <=> 2-Oxobutanoate + Ammonia (R00996, EC 4.3.1.19). Catalysed by threonine dehydratase: ilvA, KYT97_17260.
* beta-Citronellol <=> (R)-(+)-Citronellal. beta-Citronellol + NAD+ <=> (R)-(+)-Citronellal + NADH + H+ (R10125, EC 1.1.1.-). Catalysed by citronellol/citronellal dehydrogenase: KYT97_14335.
* Penicillin <=> Penicilloic acid. Penicillin + H2O <=> Penicilloic acid (R06363, EC 3.5.2.6). Catalysed by beta-lactamase class A: KYT97_01020.
* Fe-coproporphyrin III <=> Coproporphyrin III. Fe-coproporphyrin III + 2 H+ <=> Coproporphyrin III + Fe2+ (R11329, EC 4.99.1.9). Catalysed by protoporphyrin/coproporphyrin ferrochelatase: KYT97_03640.
* Aminofructose 6-phosphate <=> Iminoerythrose 4-phosphate. Aminofructose 6-phosphate + D-Ribose 5-phosphate <=> Iminoerythrose 4-phosphate + Sedoheptulose 7-phosphate (R06590, EC 2.2.1.1). Catalysed by transketolase: tkt.
* AMP <=> ADP. ATP + AMP <=> 2 ADP (R00127, EC 2.7.4.3). Catalysed by adenylate kinase: KYT97_09200.
* IMP <=> 1-(5'-Phosphoribosyl)-5-formamido-4-imidazolecarboxamide. IMP + H2O <=> 1-(5'-Phosphoribosyl)-5-formamido-4-imidazolecarboxamide (R01127, EC 3.5.4.10). Catalysed by phosphoribosylaminoimidazolecarboxamide formyltransferase / IMP cyclohydrolase: purH (KYT97_29320).
* IMP <=> Xanthosine 5'-phosphate. IMP + NAD+ + H2O <=> Xanthosine 5'-phosphate + NADH + H+ (R01130, EC 1.1.1.205). Catalysed by IMP dehydrogenase: KYT97_08935, guaB (KYT97_08940).
* Xanthosine 5'-phosphate <=> Xanthine. Xanthosine 5'-phosphate + Diphosphate <=> Xanthine + 5-Phospho-alpha-D-ribose 1-diphosphate (R02142, EC 2.4.2.8). Catalysed by hypoxanthine phosphoribosyltransferase: hpt (KYT97_22500).
* Xanthosine 5'-phosphate <=> Xanthosine. Xanthosine 5'-phosphate + H2O <=> Xanthosine + Orthophosphate (R02719, EC 3.1.3.5). Catalysed by 5'-nucleotidase: KYT97_11430, KYT97_21035; 5'-nucleotidase: KYT97_11330.
* Xanthosine <=> Xanthine. Xanthosine + H2O <=> Xanthine + D-Ribose (R02143, EC 3.2.2.1). Catalysed by purine nucleosidase: KYT97_03725.
* Xanthosine <=> Xanthine. Xanthosine + Orthophosphate <=> Xanthine + alpha-D-Ribose 1-phosphate (R02297, EC 2.4.2.1). Catalysed by purine-nucleoside phosphorylase: KYT97_08165.
* Sulfate <=> Adenylyl sulfate. ATP + Sulfate <=> Diphosphate + Adenylyl sulfate (R00529, EC 2.7.7.4). Catalysed by bifunctional enzyme CysN/CysC: cysN (KYT97_03010), cysN (KYT97_10345), cysN (KYT97_22695), cysC (KYT97_26870); sulfate adenylyltransferase subunit 1: KYT97_25850; sulfate adenylyltransferase subunit 2: cysD (KYT97_03015), cysD (KYT97_10350), cysD (KYT97_22690), KYT97_25845, cysD (KYT97_26875).
* L-Asparagine <=> L-Aspartate. ATP + L-Aspartate + L-Glutamine + H2O <=> AMP + Diphosphate + L-Asparagine + L-Glutamate (R00578, EC 6.3.5.4). Catalysed by asparagine synthase (glutamine-hydrolysing): asnB (KYT97_06715).
* (S)-Lactate <=> Pyruvate. (S)-Lactate + NAD+ <=> Pyruvate + NADH + H+ (R00703, EC 1.1.1.27). Catalysed by L-lactate dehydrogenase: KYT97_28230.
* Ethanol <=> Acetaldehyde. Ethanol + NADP+ <=> Acetaldehyde + NADPH + H+ (R00746, EC 1.1.1.2). Catalysed by alcohol dehydrogenase (NADP+): KYT97_10740.
* Ethanol <=> Acetaldehyde. Ethanol + NAD+ <=> Acetaldehyde + NADH + H+ (R00754, EC 1.1.1.1). Catalysed by S-(hydroxymethyl)glutathione dehydrogenase / alcohol dehydrogenase: KYT97_15890, KYT97_24685, KYT97_25510; alcohol dehydrogenase, propanol-preferring: adhP (KYT97_02255), KYT97_18130, KYT97_25290, KYT97_25695.
* 5-Phosphoribosylamine <=> 5-Phospho-alpha-D-ribose 1-diphosphate. 5-Phosphoribosylamine + Diphosphate + L-Glutamate <=> L-Glutamine + 5-Phospho-alpha-D-ribose 1-diphosphate + H2O (R01072, EC 2.4.2.14). Catalysed by amidophosphoribosyltransferase: purF (KYT97_24960).
* L-Leucine <=> 4-Methyl-2-oxopentanoate. L-Leucine + 2-Oxoglutarate <=> 4-Methyl-2-oxopentanoate + L-Glutamate (R01090, EC 2.6.1.42). Catalysed by branched-chain amino acid aminotransferase: KYT97_06755.
* Butanoyl-CoA <=> Crotonoyl-CoA. Butanoyl-CoA + FAD <=> FADH2 + Crotonoyl-CoA (R01175, EC 1.3.3.6, 1.3.8.7). Catalysed by acyl-CoA oxidase: KYT97_10300; acyl-CoA dehydrogenase: KYT97_00680, KYT97_04160, KYT97_07360, KYT97_09760, KYT97_14060, KYT97_14085, KYT97_15145, KYT97_15795, KYT97_16570, KYT97_17475, KYT97_20650, KYT97_22775, KYT97_23180, KYT97_28765.
* alpha-D-Glucose <=> beta-D-Glucose (R01602, EC 5.1.3.3). Catalysed by aldose 1-epimerase: KYT97_30015.
* beta-D-Glucose <=> beta-D-Glucose 6-phosphate. ATP + beta-D-Glucose <=> ADP + beta-D-Glucose 6-phosphate (R01600, EC 2.7.1.2). Catalysed by glucokinase: KYT97_06605, KYT97_13460, KYT97_24440.
* beta-D-Glucose <=> beta-D-Glucose 6-phosphate. Polyphosphate + beta-D-Glucose <=> Polyphosphate + beta-D-Glucose 6-phosphate (R02187, EC 2.7.1.63). Catalysed by polyphosphate glucokinase: KYT97_01635.
* Apo-[acyl-carrier protein] <=> Acyl-carrier protein. CoA + Apo-[acyl-carrier protein] <=> Adenosine 3',5'-bisphosphate + Acyl-carrier protein (R01625, EC 2.7.8.7). Catalysed by holo-[acyl-carrier protein] synthase: KYT97_26540, KYT97_28775; enterobactin synthetase component D / holo-[acyl-carrier protein] synthase: KYT97_00780.
* alpha-D-Glucose <=> alpha-D-Glucose 6-phosphate. ATP + alpha-D-Glucose <=> ADP + alpha-D-Glucose 6-phosphate (R01786, EC 2.7.1.2). Catalysed by glucokinase: KYT97_06605, KYT97_13460, KYT97_24440.
* (S)-3-Hydroxybutanoyl-CoA <=> Acetoacetyl-CoA. (S)-3-Hydroxybutanoyl-CoA + NAD+ <=> Acetoacetyl-CoA + NADH + H+ (R01975, EC 1.1.1.35). Catalysed by 3-hydroxyacyl-CoA dehydrogenase: KYT97_18090; 3-hydroxyacyl-CoA dehydrogenase / enoyl-CoA hydratase / 3-hydroxybutyryl-CoA epimerase: KYT97_21565.
* alpha-D-Glucose <=> alpha-D-Glucose 6-phosphate. Polyphosphate + alpha-D-Glucose <=> Polyphosphate + alpha-D-Glucose 6-phosphate (R02189, EC 2.7.1.63). Catalysed by polyphosphate glucokinase: KYT97_01635.
* N-Acetylornithine <=> N-Acetyl-L-glutamate 5-semialdehyde. N-Acetylornithine + 2-Oxoglutarate <=> N-Acetyl-L-glutamate 5-semialdehyde + L-Glutamate (R02283, EC 2.6.1.11). Catalysed by acetylornithine/N-succinyldiaminopimelate aminotransferase: KYT97_05120.
* Prunasin <=> Mandelonitrile. Prunasin + H2O <=> Mandelonitrile + D-Glucose (R02558, EC 3.2.1.21). Catalysed by beta-glucosidase: KYT97_12545, KYT97_26175; beta-glucosidase: KYT97_02055, KYT97_05925, KYT97_24085.
* Long-chain alcohol <=> Wax ester. Long-chain acyl-CoA + Long-chain alcohol <=> CoA + Wax ester (R13459, EC 2.3.1.75). Catalysed by wax synthase / diacylglycerol O-acyltransferase: KYT97_01780, KYT97_07680, KYT97_10465, KYT97_23535.
* (R,R)-Butane-2,3-diol <=> (R)-Acetoin. (R,R)-Butane-2,3-diol + NAD+ <=> (R)-Acetoin + NADH + H+ (R02946, EC 1.1.1.4). Catalysed by (R,R)-butanediol dehydrogenase / meso-butanediol dehydrogenase / diacetyl reductase: KYT97_19825, KYT97_27245; meso-butanediol dehydrogenase / (S,S)-butanediol dehydrogenase / diacetyl reductase: KYT97_22710.
* Prunasin <=> Amygdalin. Prunasin + D-Glucose <=> Amygdalin + H2O (R02985, EC 3.2.1.21). Catalysed by beta-glucosidase: KYT97_12545, KYT97_26175; beta-glucosidase: KYT97_02055, KYT97_05925, KYT97_24085.
* (S)-3-Hydroxybutanoyl-CoA <=> Crotonoyl-CoA. (S)-3-Hydroxybutanoyl-CoA <=> Crotonoyl-CoA + H2O (R03026, EC 4.2.1.17). Catalysed by enoyl-CoA hydratase: KYT97_07045, KYT97_16365, KYT97_26935; 3-hydroxyacyl-CoA dehydrogenase / enoyl-CoA hydratase / 3-hydroxybutyryl-CoA epimerase: KYT97_21565.
* (S)-2-Methylbutanoyl-CoA <=> 2-Methylbut-2-enoyl-CoA. (S)-2-Methylbutanoyl-CoA + Acceptor <=> 2-Methylbut-2-enoyl-CoA + Reduced acceptor (R03172, EC 1.3.8.5, 1.3.8.7). Catalysed by acyl-CoA dehydrogenase: KYT97_00680, KYT97_04160, KYT97_07360, KYT97_09760, KYT97_14060, KYT97_14085, KYT97_15145, KYT97_15795, KYT97_16570, KYT97_17475, KYT97_20650, KYT97_22775, KYT97_23180, KYT97_28765; short-chain 2-methylacyl-CoA dehydrogenase: KYT97_09405.
* Links (S)-2-Methylbutanoyl-CoA and CoA. (S)-2-Methylbutanoyl-CoA + Enzyme N6-(dihydrolipoyl)lysine <=> CoA + [Dihydrolipoyllysine-residue (2-methylpropanoyl)transferase] S-(2-methylbutanoyl)dihydrolipoyllysine (R03174, EC 2.3.1.168). Catalysed by 2-oxoisovalerate dehydrogenase E2 component (dihydrolipoyl transacylase): KYT97_27075.
* (S,S)-Butane-2,3-diol <=> (S)-Acetoin. (S,S)-Butane-2,3-diol + NAD+ <=> (S)-Acetoin + NADH + H+ (R03707, EC 1.1.1.76). Catalysed by meso-butanediol dehydrogenase / (S,S)-butanediol dehydrogenase / diacetyl reductase: KYT97_22710.
* 5-Phosphoribosylamine <=> 5'-Phosphoribosylglycinamide. ATP + 5-Phosphoribosylamine + Glycine <=> ADP + Orthophosphate + 5'-Phosphoribosylglycinamide (R04144, EC 6.3.4.13). Catalysed by phosphoribosylamine---glycine ligase: purD (KYT97_24650).
* 5'-Phosphoribosylglycinamide <=> 5'-Phosphoribosyl-N-formylglycinamide. 10-Formyltetrahydrofolate + 5'-Phosphoribosylglycinamide <=> Tetrahydrofolate + 5'-Phosphoribosyl-N-formylglycinamide (R04325, EC 2.1.2.2). Catalysed by phosphoribosylglycinamide formyltransferase 1: purN (KYT97_29325).
* 5'-Phosphoribosyl-N-formylglycinamide <=> 2-(Formamido)-N1-(5'-phosphoribosyl)acetamidine. ATP + 5'-Phosphoribosyl-N-formylglycinamide + L-Glutamine + H2O <=> ADP + Orthophosphate + 2-(Formamido)-N1-(5'-phosphoribosyl)acetamidine + L-Glutamate (R04463, EC 6.3.5.3). Catalysed by phosphoribosylformylglycinamidine synthase subunit PurS: purS (KYT97_24855); phosphoribosylformylglycinamidine synthase subunit PurQ / glutaminase: purQ; phosphoribosylformylglycinamidine synthase subunit PurL: purL (KYT97_24940).
* 2-(Formamido)-N1-(5'-phosphoribosyl)acetamidine <=> Aminoimidazole ribotide. ATP + 2-(Formamido)-N1-(5'-phosphoribosyl)acetamidine <=> ADP + Orthophosphate + Aminoimidazole ribotide (R04208, EC 6.3.3.1). Catalysed by phosphoribosylformylglycinamidine cyclo-ligase: purM (KYT97_24980).
* Aminoimidazole ribotide <=> 5-Carboxyamino-1-(5-phospho-D-ribosyl)imidazole. ATP + Aminoimidazole ribotide + HCO3- <=> ADP + Orthophosphate + 5-Carboxyamino-1-(5-phospho-D-ribosyl)imidazole (R07404, EC 6.3.4.18). Catalysed by 5-(carboxyamino)imidazole ribonucleotide synthase: KYT97_07870.
* 5-Carboxyamino-1-(5-phospho-D-ribosyl)imidazole <=> 1-(5-Phospho-D-ribosyl)-5-amino-4-imidazolecarboxylate (R07405, EC 5.4.99.18). Catalysed by 5-(carboxyamino)imidazole ribonucleotide mutase: purE (KYT97_07865).
* 1-(5-Phospho-D-ribosyl)-5-amino-4-imidazolecarboxylate <=> 1-(5'-Phosphoribosyl)-5-amino-4-(N-succinocarboxamide)-imidazole. ATP + 1-(5-Phospho-D-ribosyl)-5-amino-4-imidazolecarboxylate + L-Aspartate <=> ADP + Orthophosphate + 1-(5'-Phosphoribosyl)-5-amino-4-(N-succinocarboxamide)-imidazole (R04591, EC 6.3.2.6). Catalysed by phosphoribosylaminoimidazole-succinocarboxamide synthase: KYT97_24750.
* 1-(5'-Phosphoribosyl)-5-amino-4-(N-succinocarboxamide)-imidazole <=> 1-(5'-Phosphoribosyl)-5-amino-4-imidazolecarboxamide. 1-(5'-Phosphoribosyl)-5-amino-4-(N-succinocarboxamide)-imidazole <=> Fumarate + 1-(5'-Phosphoribosyl)-5-amino-4-imidazolecarboxamide (R04559, EC 4.3.2.2). Catalysed by adenylosuccinate lyase: purB (KYT97_24730).
* 1-(5'-Phosphoribosyl)-5-amino-4-imidazolecarboxamide <=> 1-(5'-Phosphoribosyl)-5-formamido-4-imidazolecarboxamide. 10-Formyltetrahydrofolate + 1-(5'-Phosphoribosyl)-5-amino-4-imidazolecarboxamide <=> Tetrahydrofolate + 1-(5'-Phosphoribosyl)-5-formamido-4-imidazolecarboxamide (R04560, EC 2.1.2.3). Catalysed by phosphoribosylaminoimidazolecarboxamide formyltransferase / IMP cyclohydrolase: purH.
* 5'-Phosphoribosylglycinamide <=> 5'-Phosphoribosyl-N-formylglycinamide. Formate + ATP + 5'-Phosphoribosylglycinamide <=> ADP + Orthophosphate + 5'-Phosphoribosyl-N-formylglycinamide (R06974, EC 6.3.1.21). Catalysed by phosphoribosylglycinamide formyltransferase 2: purT (KYT97_11395).
* (2S,3S)-3-Hydroxy-2-methylbutanoyl-CoA <=> 2-Methylacetoacetyl-CoA. (2S,3S)-3-Hydroxy-2-methylbutanoyl-CoA + NAD+ <=> 2-Methylacetoacetyl-CoA + NADH + H+ (R04203, EC 1.1.1.35). Catalysed by 3-hydroxyacyl-CoA dehydrogenase: KYT97_18090; 3-hydroxyacyl-CoA dehydrogenase / enoyl-CoA hydratase / 3-hydroxybutyryl-CoA epimerase: KYT97_21565.
* (2S,3S)-3-Hydroxy-2-methylbutanoyl-CoA <=> 2-Methylbut-2-enoyl-CoA. (2S,3S)-3-Hydroxy-2-methylbutanoyl-CoA <=> 2-Methylbut-2-enoyl-CoA + H2O (R04204, EC 4.2.1.17). Catalysed by enoyl-CoA hydratase: KYT97_07045, KYT97_16365, KYT97_26935; 3-hydroxyacyl-CoA dehydrogenase / enoyl-CoA hydratase / 3-hydroxybutyryl-CoA epimerase: KYT97_21565.
* 2-Octaprenyl-6-methoxy-1,4-benzoquinone <=> 2-Octaprenyl-3-methyl-6-methoxy-1,4-benzoquinone. 2-Octaprenyl-6-methoxy-1,4-benzoquinone + S-Adenosyl-L-methionine <=> 2-Octaprenyl-3-methyl-6-methoxy-1,4-benzoquinone + S-Adenosyl-L-homocysteine (R04990). Catalysed by demethylmenaquinone methyltransferase / 2-methoxy-6-polyprenyl-1,4-benzoquinol methylase: KYT97_10070.
* meso-2,3-Butanediol <=> (S)-Acetoin. meso-2,3-Butanediol + NAD+ <=> (S)-Acetoin + NADH + H+ (R10504, EC 1.1.1.-). Catalysed by (R,R)-butanediol dehydrogenase / meso-butanediol dehydrogenase / diacetyl reductase: KYT97_19825, KYT97_27245.
* meso-2,3-Butanediol <=> (R)-Acetoin. meso-2,3-Butanediol + NAD+ <=> (R)-Acetoin + NADH + H+ (R10505, EC 1.1.1.-). Catalysed by meso-butanediol dehydrogenase / (S,S)-butanediol dehydrogenase / diacetyl reductase: KYT97_22710.
* Very-long-chain acyl-CoA <=> Very-long-chain alpha-carboxyacyl-CoA. ATP + Very-long-chain acyl-CoA + HCO3- <=> ADP + Orthophosphate + Very-long-chain alpha-carboxyacyl-CoA (R13256, EC 6.4.1.-). Catalysed by acetyl-CoA/propionyl-CoA/long-chain acyl-CoA carboxylase, biotin carboxylase, biotin carboxyl carrier protein: KYT97_07950, KYT97_23675; long-chain acyl-CoA carboxylase carboxyl transferase subunit: KYT97_20720; propionyl-CoA/long-chain acyl-CoA carboxylase carboxyl transferase subunit: KYT97_07905; acyl-CoA carboxylase epsilon subunit: KYT97_07910.
* Bilirubin <=> Biliverdin. Bilirubin + Oxidised coenzyme F420-(gamma-Glu)n <=> Biliverdin + Reduced coenzyme F420-(gamma-Glu)n (R12481, EC 1.3.98.-). Catalysed by F420H(2)-dependent biliverdin reductase: KYT97_04480.
* Links Long-chain (3R)-3-hydroxyacyl-[acyl-carrier protein] and Long-chain trans-2-enoyl-[acyl-carrier protein]. Long-chain (3R)-3-hydroxyacyl-[acyl-carrier protein] <=> Long-chain trans-2-enoyl-[acyl-carrier protein] + H2O (R13260, EC 4.2.1.-). Catalysed by meromycolic acid (3R)-3-hydroxyacyl-[acyl-carrier protein] dehydratase HadA: KYT97_10025; meromycolic acid (3R)-3-hydroxyacyl-[acyl-carrier protein] dehydratase HadB: hadB.
* Links Very-long-chain (3R)-3-hydroxyacyl-[acyl-carrier protein] and Very-long-chain 3-oxoacyl-[acyl-carrier protein]. Very-long-chain (3R)-3-hydroxyacyl-[acyl-carrier protein] + NADP+ <=> Very-long-chain 3-oxoacyl-[acyl-carrier protein] + NADPH + H+ (R13263, EC 1.1.1.-). Catalysed by meromycolic acid 3-oxoacyl-[acyl-carrier protein] reductase: KYT97_03605.
* Links Very-long-chain (3R)-3-hydroxyacyl-[acyl-carrier protein] and Very-long-chain trans-2-enoyl-[acyl-carrier protein]. Very-long-chain (3R)-3-hydroxyacyl-[acyl-carrier protein] <=> Very-long-chain trans-2-enoyl-[acyl-carrier protein] + H2O (R13264, EC 4.2.1.-). Catalysed by meromycolic acid (3R)-3-hydroxyacyl-[acyl-carrier protein] dehydratase HadA: KYT97_10025; meromycolic acid (3R)-3-hydroxyacyl-[acyl-carrier protein] dehydratase HadB: hadB.
* Links Very-long-chain acyl-[acyl-carrier protein] and Very-long-chain trans-2-enoyl-[acyl-carrier protein]. Very-long-chain acyl-[acyl-carrier protein] + NAD+ <=> Very-long-chain trans-2-enoyl-[acyl-carrier protein] + NADH + H+ (R13265, EC 1.3.1.118). Catalysed by meromycolic acid enoyl-[acyl-carrier protein] reductase: fabI.
* Meromycolic acid <=> Meromycoloyl-[acp Pks13]. ATP + Meromycolic acid + Acyl-carrier protein <=> AMP + Diphosphate + Meromycoloyl-[acp Pks13] (R13274, EC 6.2.1.-). Catalysed by fatty acyl-AMP ligase FadD32: KYT97_20710.
* Trehalose mycolic-beta-ketoester <=> Trehalose monomycolate. Trehalose monomycolate + NADP+ <=> Trehalose mycolic-beta-ketoester + NADPH + H+ (R13276). Catalysed by mycolic acid reductase: KYT97_26470.
* Trehalose monomycolate <=> Trehalose dimycolate + alpha,alpha-Trehalose. 2 Trehalose monomycolate <=> alpha,alpha-Trehalose + Trehalose dimycolate (R13277, EC 2.3.1.122). Catalysed by diacylglycerol O-acyltransferase / trehalose O-mycolyltransferase / mycolyltransferase Ag85: KYT97_06850, KYT97_20685.
* UDP-glucose <=> D-Glucose 1-phosphate. UTP + D-Glucose 1-phosphate <=> Diphosphate + UDP-glucose (R00289, EC 2.7.7.9). Catalysed by UTP--glucose-1-phosphate uridylyltransferase: KYT97_12000, KYT97_29150.
* UDP-glucose <=> Amylose. UDP-glucose + Amylose <=> UDP + Amylose (R00292, EC 2.4.1.11). Catalysed by glycogen synthase: KYT97_07015.
* D-Fructose <=> D-Fructose 6-phosphate. ATP + D-Fructose <=> ADP + D-Fructose 6-phosphate (R00760, EC 2.7.1.4). Catalysed by fructokinase: KYT97_25515.
* Sucrose <=> D-Fructose. Sucrose + H2O <=> D-Fructose + D-Glucose (R00801, EC 3.2.1.20). Catalysed by alpha-glucosidase: KYT97_19905, KYT97_26270.
* UDP-glucose <=> alpha,alpha'-Trehalose 6-phosphate. UDP-glucose + alpha-D-Glucose 6-phosphate <=> UDP + alpha,alpha'-Trehalose 6-phosphate (R02737, EC 2.4.1.15). Catalysed by trehalose 6-phosphate synthase: KYT97_12760, KYT97_24540.
* alpha,alpha'-Trehalose 6-phosphate <=> alpha,alpha-Trehalose. alpha,alpha'-Trehalose 6-phosphate + H2O <=> alpha,alpha-Trehalose + Orthophosphate (R02778, EC 3.1.3.12). Catalysed by trehalose 6-phosphate phosphatase: otsB (KYT97_02585).
* Links UDP-glucose and UDP-6-sulfoquinovose. UDP-glucose + Sulfite <=> UDP-6-sulfoquinovose + H2O (R05775, EC 3.13.1.1). Catalysed by UDP-sulfoquinovose synthase: KYT97_08620.
* (S)-3-Methyl-2-oxopentanoic acid + Enzyme N6-(lipoyl)lysine <=> [Dihydrolipoyllysine-residue (2-methylpropanoyl)transferase] S-(2-methylbutanoyl)dihydrolipoyllysine + CO2 (R04225, EC 1.2.4.4). Catalysed by 2-oxoisovalerate dehydrogenase E1 component subunit alpha: pdhA (KYT97_27065); 2-oxoisovalerate dehydrogenase E1 component subunit beta: KYT97_27070; 2-oxoisovalerate dehydrogenase E1 component: KYT97_23570.
* Prephytoene diphosphate <=> all-trans-Phytoene + Diphosphate (R07270, EC 2.5.1.32). Catalysed by 15-cis-phytoene synthase: KYT97_18445.
* Enzyme N6-(dihydrolipoyl)lysine + NAD+ <=> Enzyme N6-(lipoyl)lysine + NADH + H+ (R07618, EC 1.8.1.4). Catalysed by dihydrolipoyl dehydrogenase: lpdA.
* Long-chain acyl-[acyl-carrier protein] + NAD+ <=> Long-chain trans-2-enoyl-[acyl-carrier protein] + NADH + H+ (R13261, EC 1.3.1.118). Catalysed by meromycolic acid enoyl-[acyl-carrier protein] reductase: fabI.

Other genes on the map:
* KYT97_11625: nitric oxide synthase oxygenase [K00491; EC 1.14.14.47]
* KYT97_24585: lysine N(6)-hydroxylase/L-ornithine N(5)-oxygenase family protein [K10531; EC 1.14.13.195, 1.14.13.196]
* KYT97_13280: ketoacyl-ACP synthase III [K11608; EC 2.3.1.301]
* KYT97_29280: hydrolase [K12251; EC 3.5.1.53]
* KYT97_20715: acyltransferase domain-containing protein [K12437]

Modules complete in this genome:
* Valine/isoleucine biosynthesis, pyruvate => valine / 2-oxobutanoate => isoleucine (M00019)
* Cysteine biosynthesis, serine => cysteine (M00021)
* Shikimate pathway, phosphoenolpyruvate + erythrose-4P => chorismate (M00022)
* C10-C20 isoprenoid biosynthesis, bacteria (M00364)
* C10-C20 isoprenoid biosynthesis, archaea (M00365)
* Histidine biosynthesis, PRPP => histidine (M00026)
* Glyoxylate cycle (M00012)
* Pantothenate biosynthesis, valine/L-aspartate => pantothenate (M00119)
* Threonine biosynthesis, aspartate => homoserine => threonine (M00018)
* Heme biosynthesis, plants and bacteria, glutamate => heme (M00121)
* C5 isoprenoid biosynthesis, non-mevalonate pathway (M00096)
* Lycopene biosynthesis, geranylgeranyl-PP => lycopene (M00097)
* Leucine biosynthesis, 2-oxoisovalerate => 2-oxoisocaproate (M00432)
* Siroheme biosynthesis, glutamyl-tRNA => siroheme (M00846)
* dTDP-L-Rha biosynthesis, Glc-1P => dTDP-L-Rha (M00793)

Related pathways:
* Glycolysis / Gluconeogenesis; Citrate cycle (TCA cycle); Pentose phosphate pathway; Ascorbate and aldarate metabolism; Mycolic acid biosynthesis; Steroid biosynthesis; Ubiquinone and other terpenoid-quinone biosynthesis; Arginine biosynthesis; Purine metabolism; Alanine, aspartate and glutamate metabolism; Glycine, serine and threonine metabolism; Monobactam biosynthesis; Cysteine and methionine metabolism; Valine, leucine and isoleucine degradation; Valine, leucine and isoleucine biosynthesis; Lysine biosynthesis; Carbapenem biosynthesis; Histidine metabolism; Tryptophan metabolism; Phenylalanine, tyrosine and tryptophan biosynthesis; Novobiocin biosynthesis; Cyanoamino acid metabolism; Starch and sucrose metabolism; Streptomycin biosynthesis; Polyketide sugar unit biosynthesis; Acarbose and validamycin biosynthesis; Glycerophospholipid metabolism; alpha-Linolenic acid metabolism; Glyoxylate and dicarboxylate metabolism; Butanoate metabolism; Riboflavin metabolism; Pantothenate and CoA biosynthesis; Porphyrin metabolism; Terpenoid backbone biosynthesis; Carotenoid biosynthesis; Biosynthesis of various other secondary metabolites; Biosynthesis of various plant secondary metabolites; Biosynthesis of siderophore group nonribosomal peptides
